# Glycerolipid metabolism - Bradyrhizobium sp. CCGE-LA001
KEGG pathway brc00561
Organism: Bradyrhizobium sp. CCGE-LA001 (Prokaryotes > Bacteria > Alphaproteobacteria > Bradyrhizobium)
Genes are placed on KEGG's reference pathway by orthology. The organism may not use every step.
Only part of this genome's gene assignments is listed here.
Class: Metabolism > Lipid metabolism

## Reactions
- 1-Acyl-sn-glycerol 3-phosphate => Phosphatidate. Phosphatidate + CoA <=> 1-Acyl-sn-glycerol 3-phosphate + Acyl-CoA (R02241, EC 2.3.1.51). Catalysed by 1-acyl-sn-glycerol-3-phosphate acyltransferase: BCCGELA001_04935.
- 1,2-Diacyl-sn-glycerol => Triacylglycerol. Triacylglycerol + CoA <=> 1,2-Diacyl-sn-glycerol + Acyl-CoA (R02251, EC 2.3.1.20). Catalysed by wax synthase / diacylglycerol O-acyltransferase: BCCGELA001_12895.
- Glycerol => sn-Glycerol 3-phosphate. ATP + Glycerol <=> ADP + sn-Glycerol 3-phosphate (R00847, EC 2.7.1.30). Catalysed by glycerol kinase: BCCGELA001_32850.
- Acyl phosphate + sn-Glycerol 3-phosphate => 1-Acyl-sn-glycerol 3-phosphate. Acyl phosphate + sn-Glycerol 3-phosphate <=> 1-Acyl-sn-glycerol 3-phosphate + Orthophosphate (R12241, EC 2.3.1.275). Catalysed by acyl phosphate:glycerol-3-phosphate acyltransferase: BCCGELA001_21640.
- 1,2-Diacyl-sn-glycerol => Phosphatidate. ATP + 1,2-Diacyl-sn-glycerol <=> ADP + Phosphatidate (R02240, EC 2.7.1.107). Catalysed by diacylglycerol kinase (ATP): BCCGELA001_15685.
- 1,2-Diacyl-sn-glycerol => 1,2-Diacyl-3-alpha-D-glucosyl-sn-glycerol. UDP-glucose + 1,2-Diacyl-sn-glycerol <=> UDP + 1,2-Diacyl-3-alpha-D-glucosyl-sn-glycerol (R10850, EC 2.4.1.337). Catalysed by 1,2-diacylglycerol 3-alpha-glucosyltransferase/glucuronosyltransferase: BCCGELA001_09815, BCCGELA001_25120.
- D-Glyceraldehyde <=> D-Glycerate. D-Glyceraldehyde + NAD+ + H2O <=> D-Glycerate + NADH + H+ (R01752, EC 1.2.1.3). Catalysed by aldehyde dehydrogenase (NAD+): BCCGELA001_05890, BCCGELA001_12655, BCCGELA001_15665.
- D-Glycerate => 2-Phospho-D-glycerate. D-Glycerate + ATP <=> 2-Phospho-D-glycerate + ADP (R08572, EC 2.7.1.165). Catalysed by glycerate 2-kinase: BCCGELA001_32940.
- Acyl-[acyl-carrier protein] => Acyl phosphate. Acyl-[acyl-carrier protein] + Orthophosphate <=> Acyl phosphate + Acyl-carrier protein (R12240, EC 2.3.1.274). Catalysed by phosphate acyltransferase: BCCGELA001_21280.
